One subsystem of GEM_lactis_MG1363 (pcLactis), a genome-scale metabolic model of Lactococcus cremoris subsp. cremoris MG1363: 49 reactions and 35 genes.

- dTDP 6 deoxy L mannose + 4 H2O + UDPgalactose + 2 UDPglucose ⇌ 5 H + 2 UDP + Polysaccharide units Lactis specific + UMP + dTDP in the cytosol. CPS synthase complex LLA specific, no gene assigned.
- H + Ammonia → Ammonium in the cytosol. nh4 Dissociation, no gene assigned.
- ATP + R 5 Phosphomevalonate → ADP + R 5 Diphosphomevalonate in the cytosol. phosphomevalonate kinase (EC 2.7.4.2), encoded by llmg_0427.
- H2O + Pyridoxal 5'-phosphate → Phosphate + Pyridoxal in the cytosol. Pyridoxal 5-phosphate phosphatase (EC 3.1.3.74), encoded by llmg_0765.
- H2O + ITP → Phosphate + H + IDP in the cytosol. Nucleoside-triphosphatase (ITP) (EC 3.6.1.5), encoded by rsgA.
- H2O + 0.01 Phosphatidylglycerophosphate lactis specific → Phosphate + 0.01 Phospatidylglycerol Lactis specific in the cytosol. Phosphatidylglycerol phosphate phosphatase Lactis specific, no gene assigned.
- H2O + Undecaprenyl_diphosphate → Phosphate + H + Undecaprenyl_phosphate in the cytosol. undecaprenyl diphosphatase, no gene assigned.
- trans Tetradec 2 enoyl acyl carrier protein ⇌ cis Tetradec 2 enoyl acyl carrier protein in the cytosol. Fatty acid enoyl isomerase FabM reaction, no gene assigned.
- 2 ATP → Cyclic diadenosine monophosphate + 2 Diphosphate in the cytosol. Diadenylate cyclase, encoded by dacA.
- H2O + 2 Amino 4 hydroxy 6 erythro 1 2 3 trihydroxypropyl dihydropteridine triphosphate → Dihydroneopterin monophosphate + H + Diphosphate in the cytosol. Dihydroneopterin triphosphate pyrophosphatase (EC 3.6.1.67), encoded by nudH.
- Dihydroneopterin monophosphate + H2O → 2 Amino 4 hydroxy 6 D erythro 1 2 3 trihydroxypropyl 7 8 dihydropteridine + Phosphate in the cytosol. Dihydroneopterin monophosphate dephosphorylase (EC 3.6.1.-), encoded by nudH.
- 2 Carboxy 2 5 dihydro 5 oxofuran 2 acetate → 5 Oxo 4 5 dihydrofuran 2 acetate + CO2 + H in the cytosol. 4 carboxymuconolactone decarboxylase (EC 4.1.1.44), encoded by pcaC or llmg_0970.
- 2 H2O + 2 Amino 4 hydroxy 6 erythro 1 2 3 trihydroxypropyl dihydropteridine triphosphate → Diphosphate + Phosphate + 2 Amino 4 hydroxy 6 D erythro 1 2 3 trihydroxypropyl 7 8 dihydropteridine + H in the cytosol. unk 49, no gene assigned.
- H2O + Nicotinamide adenine dinucleotide → Nicotinamide + H + ADPribose in the cytosol. NAD nucleosidase (EC 3.2.2.5, 3.2.2.6, 3.5.1.-), no gene assigned.
- trans Hexadec 2 enoyl acyl carrier protein ⇌ cis Hexadec 2 enoyl acyl carrier protein in the cytosol. Fatty acid enoyl isomerase FabM reaction, no gene assigned.
- trans Octadec 2 enoyl acyl carrier protein ⇌ cis Octadec 2 enoyl acyl carrier protein in the cytosol. Fatty acid enoyl isomerase FabM reaction 181, no gene assigned.
- H2O + Nicotinamide adenine dinucleotide → 2 H + NMN + AMP in the cytosol. NAD diphosphatase (EC 3.6.1.9, 3.6.1.22), encoded by ligA.
- D Glucose 1 phosphate ⇌ D Glucose 6 phosphate in the cytosol. phosphoglucomutase (EC 5.4.2.8, 5.4.2.5, 5.4.2.2), encoded by glmM.
- H2O + Sucrose 6-phosphate → Phosphate + Sucrose in the cytosol. sucrose 6 phosphate hydrolase (EC 3.1.3.24), no gene assigned.
- H2O + UDPglucose + 2 Nicotinamide adenine dinucleotide ⇌ UDP D glucuronate + 3 H + 2 Nicotinamide adenine dinucleotide reduced in the cytosol. UDPglucose 6 dehydrogenase (EC 1.1.1.22), encoded by ugd.
- Reduced thioredoxin + Arsenate → H2O + Arsenite + Oxidized thioredoxin in the cytosol. Arsenate reductase (thioredoxin) (EC 1.20.4.1, 1.20.4.4), encoded by arsC.
- H + O2 + Nicotinamide adenine dinucleotide reduced → Nicotinamide adenine dinucleotide + Hydrogen_peroxide in the cytosol. NADH oxidase H2O2 forming (EC 1.6.3.3, 1.6.3.1), encoded by noxE or noxC.
- H + Nicotinamide adenine dinucleotide reduced + Hydrogen_peroxide → 2 H2O + Nicotinamide adenine dinucleotide in the cytosol. NADH peroxidase (EC 1.11.1.1), encoded by noxE.
- H2O + N6 Acetyl LL 2 6 diaminoheptanedioate + H → LL 2 6 Diaminoheptanedioate + Acetate in the cytosol. acetyl diaminopimelate deacetylase, encoded by llmg_0292.
- LL 2 6 Diaminoheptanedioate ⇌ meso 2 6 Diaminoheptanedioate in the cytosol. diaminopimelate epimerase (EC 5.1.1.7), no gene assigned.
- H2O + CO2 ⇌ H + Bicarbonate in the cytosol. carbonate dehydratase HCO3 equilibration reaction (EC 4.2.1.1), no gene assigned.
- H2O + Diphosphate → H + 2 Phosphate in the cytosol. inorganic diphosphatase (EC 3.6.1.1), encoded by ppa.
- H2O + CTP → Phosphate + H + CDP in the cytosol. Nucleoside-triphosphatase (CTP) (EC 3.6.1.5, 3.6.1.15), encoded by rsgA.
- H2O + ATP → Phosphate + H + ADP in the cytosol. Nucleoside-triphosphatase (ATP) (EC 3.6.3.48, 3.6.3.19, 3.6.3.47, 3.6.3.18, 3.6.3.1, 3.6.1.8, 3.6.1.15, 3.6.1.5, 3.6.1.3, 3.6.3.11, 3.6.3.17, 3.6.3.10, 3.6.3.16, 3.6.3.12, 3.6.3.15, 3.6.3.14, 3.6.3.2, 3.6.3.46, 3.6.3.31, 3.6.3.24, 3.6.3.23, 3.6.3.20, 3.6.3.22, 3.6.3.21, 3.6.3.27, 3.6.3.26, 3.6.3.25, 3.6.3.30, 3.6.3.28, 3.6.3.3, 3.6.3.29, 3.6.3.33, 3.6.3.37, 3.6.3.32, 3.6.3.36, 3.6.3.35, 3.6.3.34, 3.6.3.4, 3.6.3.44, 3.6.3.39, 3.6.3.38, 3.6.3.43, 3.6.3.40, 3.6.3.42, 3.6.3.41, 3.6.3.9, 3.6.3.51, 3.6.3.50, 3.6.3.5, 3.6.3.49, 3.6.3.8, 3.6.3.53, 3.6.3.52, 3.6.3.54, 3.6.3.7, 3.6.3.6, 3.6.4.10, 3.6.4.2, 3.6.4.1, 3.6.4.13, 3.6.4.11, 3.6.4.12, 3.6.4.9, 3.6.4.4, 3.6.4.3, 3.6.4.8, 3.6.4.5, 3.6.4.7, 3.6.4.6), encoded by rsgA.
- H2O + GTP → Phosphate + H + GDP in the cytosol. Nucleoside-triphosphatase (GTP) (EC 3.6.5.2, 3.6.1.15, 3.6.5.1, 3.6.1.5, 3.6.5.5, 3.6.5.4, 3.6.5.3, 3.6.5.6), encoded by rsgA.
- Phosphate [cytosol] + ADP [cytosol] + 3 H [extracellular space] ⇌ H2O [cytosol] + ATP [cytosol] + 2 H [cytosol]. ATP synthase three protons for one ATP, encoded by atpA and atpH and atpC and atpD and atpG and atpE and atpB and atpF.
- Thiamin_monophosphate + ATP ⇌ ADP + Thiamine_diphosphate in the cytosol. thiamine phosphate kinase (EC 2.7.4.16), no gene assigned.
- Flavin adenine dinucleotide oxidized + Succinate ⇌ Flavin adenine dinucleotide reduced + Fumarate in the cytosol. succinate dehydrogenase (EC 1.3.5.1), encoded by llmg_0387.
- H2O + 5 amino 1 5 phospho D ribosyl imidazole → Glycolaldehyde + Phosphate + 0.5 O2 + 4 Amino 5 hydroxymethyl 2 methylpyrimidine in the cytosol. 4 amino 5 hydroxymethyl 2 methylpyrimidine synthetase, encoded by apbE or apbE.
- Pyruvate + Phosphate + O2 + H → Acetyl_phosphate + CO2 + Hydrogen_peroxide in the cytosol. pyruvate oxidase, encoded by poxL.
- Flavin adenine dinucleotide reduced + 2 H + IscU with two bound [2Fe-2S] clusters → Flavin adenine dinucleotide oxidized + IscU with bound [4Fe-4S] cluster in the cytosol. ISC [4Fe-4S] Reduction, encoded by nifU.
- Reduced thioredoxin + Nitrate → H2O + Nitrite + Oxidized thioredoxin in the cytosol. NTRARz, encoded by ahpC.
- Acetyl_CoA + N_Hydroxyarylamine → Coenzyme_A + N_Acetoxyarylamine in the cytosol. N hydroxyarylamine O acetyltransferase, encoded by nhoA.
- H2O + Dihydroxyacetone_phosphate → Phosphate + Dihydroxyacetone in the cytosol. alkaline phosphatase (EC 3.1.3.2, 3.1.3.1), encoded by apl.
- ATP + Lipoate → Diphosphate + Lipoyl-AMP in the cytosol. Lipoate-ATP adenylate transferase (EC 6.3.1.20, 2.7.7.63), encoded by lplL.
- Lipoyl-AMP → Lipoate (protein bound) + AMP in the cytosol. Lipoyl-adenylate protein ligase, encoded by lplL.
- D Glucosamine 1 phosphate ⇌ D Glucosamine 6 phosphate in the cytosol. phosphoglucosamine mutase (EC 5.4.2.10), encoded by glmM.
- Menaquinone_7 + H + Nicotinamide adenine dinucleotide reduced → Nicotinamide adenine dinucleotide + Menaquinol_7 in the cytosol. NADH dehydrogenase Menaquinone 7 no proton, encoded by noxA or noxB.
- D Xylose ⇌ D Xylulose in the cytosol. xylose isomerase (EC 5.3.1.5), encoded by xylA.
- H2O + Chitin → N-Acetyl-D-glucosamine in the cytosol. chitinase intracellular, encoded by chiC.
- H + 0.5 O2 + S 2 Acetolactate → CO2 + Diacetyl + H2O in the cytosol. oxidative decarboxylation of acetolacate chemical, no gene assigned.
- 2 H + O2 + 2 Nicotinamide adenine dinucleotide reduced → 2 H2O + 2 Nicotinamide adenine dinucleotide in the cytosol. NADH oxidase H2O forming, encoded by noxE or noxC.
- D-Glucose ⇌ D Fructose in the cytosol. xylose isomerase (EC 5.3.1.5), encoded by xylA.
- H2O + 0.01 phosphatidic acid Lactis specific → 0.01 1 2 diacylglycerol lactis specific + Phosphate in the cytosol. phosphatidic acid phosphatase, no gene assigned.

Genes: noxE, llmg_0427, llmg_0765, rsgA, dacA, nudH, pcaC, llmg_0970, ligA, glmM, ugd, arsC, noxC, llmg_0292, ppa, atpA, atpH, atpC, atpD, atpG, atpE, atpB, atpF, llmg_0387, apbE, poxL, nifU, ahpC, nhoA, lplL, apl, noxA, noxB, xylA, chiC

Subsystem: Other